Model Exported from COBRA Toolbox (emilpaulitz/PCM): MetaCyc:S-adenosyl-L-methionine salvage II
Organism: an organism or community that the file does not name
3 reactions and 1 gene.

reaction | equation | compartment | EC | gene rule | PMID
S-adenosyl-L-homocysteine hydrolase | H2O, water + Adenosylhomocysteine + 0.447453 prot_standard → Adenosine + Homocysteine | chloroplast | 3.13.2.1 | - | -
5-Methyltetrahydropteroyltri-L-glutamate:L-homocysteine S-methyltransferase | 5-Methyltetrahydropteroyltri-L-glutamate + Homocysteine + 35.1426 prot_G01515 → L-Methionine + Tetrahydropteroyltri-L-glutamate | chloroplast | 2.1.1.14 | ATZin9_5G28390 | -
ATP:L-methionine S-adenosyltransferase | H2O, water + Adenosine 5-triphosphate + L-Methionine + 0.447453 prot_standard → Orthophosphate + Diphosphate, Pyrophosphate + S-Adenosylmethionine | chloroplast | 2.5.1.6 | - | -